Path2Models BMID000000140695: Sulfur metabolism
Organism: Erysipelothrix rhusiopathiae (strain Fujisawa)
2 reactions and 2 genes.
The model assigns no subsystems; reactions are grouped by the KEGG pathway of their KEGG reaction, so a group may be only a fragment of its pathway. Arrows are two-way because the pipeline did not curate directions.

reaction | equation | compartment | EC | gene rule | PMID
O3-acetyl-L-serine:hydrogen-sulfide 2-amino-2-carboxyethyltransferase | acetate + L-cysteine zwitterion ⇌ O-acetyl-L-serine zwitterion + hydrogen sulfide | intracellular | 2.5.1.47, 2.5.1.49, 2.5.1.65, 4.2.99.8 | cysK | -
acetyl-CoA:L-serine O-acetyltransferase | CoA + O-acetyl-L-serine zwitterion ⇌ acetyl-CoA(4-) + L-serine | intracellular | 2.3.1.30 | cysE | -

Genes: cysK, cysE